Lysine degradation - Buchnera aphidicola (Aphis glycines)
KEGG pathway baph00310
Organism: Buchnera aphidicola (Aphis glycines) (Prokaryotes > Bacteria > Enterobacteria > Buchnera)
Genes are placed on KEGG's reference pathway by orthology. The organism may not use every step.
Class: Metabolism > Amino acid metabolism

Reactions
[Dihydrolipoyllysine-residue succinyltransferase] S-glutaryldihydrolipoyllysine => Glutaryl-CoA. Glutaryl-CoA + Enzyme N6-(dihydrolipoyl)lysine <=> CoA + [Dihydrolipoyllysine-residue succinyltransferase] S-glutaryldihydrolipoyllysine (R02571, EC 2.3.1.61). Catalysed by 2-oxoglutarate dehydrogenase E2 component (dihydrolipoamide succinyltransferase): IX46_01575.
Enzyme N6-(dihydrolipoyl)lysine => Enzyme N6-(lipoyl)lysine. Enzyme N6-(dihydrolipoyl)lysine + NAD+ <=> Enzyme N6-(lipoyl)lysine + NADH + H+ (R07618, EC 1.8.1.4). Catalysed by dihydrolipoyl dehydrogenase: IX46_01080.
